One subsystem of Mada85 (Talon-Jost/SynCom), a genome-scale metabolic model of an organism or community that the file does not name: 6 reactions and 6 genes.

reaction | equation | compartment | EC | gene rule | PMID
5-aminolevulinate hydro-lyase (adding 5-aminolevulinate and cyclizing; porphobilinogen-forming) | 2 5-Aminolevulinate → 2 H2O + H+ + Porphobilinogen | cytosol | 4.2.1.24 | gnl_DSMZ_unitig_0_quiver_consensus_2633846_2632869 | -
porphobilinogen:(4-[2-carboxyethyl]-3-[carboxymethyl]pyrrol-2-yl)methyltransferase (hydrolysing) | H2O + 4 Porphobilinogen → 4 NH3 + Hydroxymethylbilane | cytosol | 2.5.1.61, 4.3.1.8 | gnl_DSMZ_unitig_0_quiver_consensus_2636430_2635525 | -
Hydroxymethylbilane hydro-lyase(cyclizing) | Hydroxymethylbilane ⇌ H2O + UroporphyrinogenIII | cytosol | 4.2.1.75 | gnl_DSMZ_unitig_0_quiver_consensus_2635429_2633945 | -
(S)-4-Amino-5-oxopentanoate 4,5-aminomutase | 5-Aminolevulinate ⇌ L-Glutamate1-semialdehyde | cytosol | 5.4.3.8 | gnl_DSMZ_unitig_0_quiver_consensus_2632092_2630824 | -
L-glutamate-semialdehyde: NADP+ oxidoreductase(L-glutamyl-tRNA(Glu)-forming) | H+ + NADPH + L-Glutamyl-tRNA-Glu → NADP + L-Glutamate1-semialdehyde + tRNA-Glu | cytosol | 1.2.1.70 | gnl_DSMZ_unitig_0_quiver_consensus_2637710_2636460 | -
L-Glutamate:tRNA(Glu) ligase (AMP-forming) | ATP + L-Glutamate + tRNA-Glu → PPi + H+ + AMP + L-Glutamyl-tRNA-Glu | cytosol | 6.1.1.17 | gnl_DSMZ_unitig_0_quiver_consensus_957369_958868 | -

Genes: gnl_DSMZ_unitig_0_quiver_consensus_2633846_2632869, gnl_DSMZ_unitig_0_quiver_consensus_2636430_2635525, gnl_DSMZ_unitig_0_quiver_consensus_2632092_2630824, gnl_DSMZ_unitig_0_quiver_consensus_2635429_2633945, gnl_DSMZ_unitig_0_quiver_consensus_2637710_2636460, gnl_DSMZ_unitig_0_quiver_consensus_957369_958868

Subsystem: tetrapyrrole biosynthesis I (from glutamate)